Carbon metabolism - Mycoplasma capricolum subsp. capripneumoniae F38
KEGG pathway mcap01200
Organism: Mycoplasma capricolum subsp. capripneumoniae F38 (Prokaryotes > Bacteria > Mycoplasmatota > Mycoplasma)
Derived from the reference map by orthology, which does not show that the pathway is active here.
Class: Pathway map

Glycolysis (Embden-Meyerhof pathway), glucose => pyruvate (module M00001, complete in this genome):
1. alpha-D-Glucose => alpha-D-Glucose 6-phosphate. ATP + alpha-D-Glucose <=> ADP + alpha-D-Glucose 6-phosphate (R01786, EC 2.7.1.2). Catalysed by glucokinase: bglK (MCCPF38_00115).
2. alpha-D-Glucose 6-phosphate <=> D-Fructose 6-phosphate (R13199, EC 5.3.1.9). Catalysed by glucose-6-phosphate isomerase: pgi (MCCPF38_00556).
3. D-Fructose 6-phosphate => D-Fructose 1,6-bisphosphate. ATP + D-Fructose 6-phosphate <=> ADP + D-Fructose 1,6-bisphosphate (R00756, EC 2.7.1.11). Catalysed by 6-phosphofructokinase 1: pfkA (MCCPF38_00277).
4. D-Fructose 1,6-bisphosphate <=> Glycerone phosphate + D-Glyceraldehyde 3-phosphate (R01068, EC 4.1.2.13). Catalysed by fructose-bisphosphate aldolase, class II: fba (MCCPF38_00164).
5. Glycerone phosphate <=> D-Glyceraldehyde 3-phosphate. D-Glyceraldehyde 3-phosphate <=> Glycerone phosphate (R01015, EC 5.3.1.1). Catalysed by triosephosphate isomerase (TIM): tpiA (MCCPF38_00877).
6. D-Glyceraldehyde 3-phosphate <=> 3-Phospho-D-glyceroyl phosphate. D-Glyceraldehyde 3-phosphate + Orthophosphate + NAD+ <=> 3-Phospho-D-glyceroyl phosphate + NADH + H+ (R01061, EC 1.2.1.12). Catalysed by glyceraldehyde 3-phosphate dehydrogenase (phosphorylating): gap (MCCPF38_00740).
7. 3-Phospho-D-glyceroyl phosphate <=> 3-Phospho-D-glycerate. ATP + 3-Phospho-D-glycerate <=> ADP + 3-Phospho-D-glyceroyl phosphate (R01512, EC 2.7.2.3). Catalysed by phosphoglycerate kinase: pgk (MCCPF38_00739).
8. 3-Phospho-D-glycerate <=> 2-Phospho-D-glycerate. 2-Phospho-D-glycerate <=> 3-Phospho-D-glycerate (R01518, EC 5.4.2.12). Catalysed by 2,3-bisphosphoglycerate-independent phosphoglycerate mutase: gpmI (MCCPF38_00880).
9. 2-Phospho-D-glycerate <=> Phosphoenolpyruvate. 2-Phospho-D-glycerate <=> Phosphoenolpyruvate + H2O (R00658, EC 4.2.1.11). Catalysed by enolase 1/2/3: eno (MCCPF38_00270).
10. Phosphoenolpyruvate => Pyruvate. ATP + Pyruvate <=> ADP + Phosphoenolpyruvate (R00200, EC 2.7.1.40). Catalysed by pyruvate kinase: pykF (MCCPF38_00278).

Phosphate acetyltransferase-acetate kinase pathway, acetyl-CoA => acetate (module M00579, complete in this genome):
1. Acetyl-CoA <=> Acetyl phosphate. Acetyl-CoA + Orthophosphate <=> CoA + Acetyl phosphate (R00230, EC 2.3.1.8). Catalysed by phosphate acetyltransferase: pta (MCCPF38_00287).
2. Acetyl phosphate <=> Acetate. ATP + Acetate <=> ADP + Acetyl phosphate (R00315, EC 2.7.2.1). Catalysed by acetate kinase: ackA (MCCPF38_00288).

Reductive pentose phosphate cycle (Calvin cycle) (module M00165, partly present):
1. CO2 + D-Ribulose 1,5-bisphosphate => 3-Phospho-D-glycerate. Reaction R00024. No gene is listed for this step.
2. 3-Phospho-D-glycerate <=> 3-Phospho-D-glyceroyl phosphate. Reaction R01512 (pgk), as in step 7 of module M00001.
3. 3-Phospho-D-glyceroyl phosphate <=> D-Glyceraldehyde 3-phosphate. Reaction R01061 (gap), as in step 6 of module M00001.
4. D-Glyceraldehyde 3-phosphate <=> Glycerone phosphate. Reaction R01015 (tpiA), as in step 5 of module M00001.
5. D-Glyceraldehyde 3-phosphate + Glycerone phosphate <=> D-Fructose 1,6-bisphosphate. Reaction R01068 (fba), as in step 4 of module M00001.
6. D-Fructose 1,6-bisphosphate => D-Fructose 6-phosphate. Reaction R00762. No gene is listed for this step.
7. D-Fructose 6-phosphate + D-Glyceraldehyde 3-phosphate <=> D-Erythrose 4-phosphate + D-Xylulose 5-phosphate (R01067, EC 2.2.1.1). Catalysed by transketolase: tkt (MCCPF38_00696).
8. D-Erythrose 4-phosphate + Glycerone phosphate => Sedoheptulose 1,7-bisphosphate. Sedoheptulose 1,7-bisphosphate <=> Glycerone phosphate + D-Erythrose 4-phosphate (R01829, EC 4.1.2.13). Catalysed by fructose-bisphosphate aldolase, class II: fba.
9. From the product of step 7: D-Erythrose 4-phosphate + D-Fructose 6-phosphate <=> Sedoheptulose 7-phosphate + D-Glyceraldehyde 3-phosphate. Reaction R08575. No gene is listed for this step.
10. From the product of step 8: Sedoheptulose 1,7-bisphosphate => Sedoheptulose 7-phosphate. Reaction R01845. No gene is listed for this step.
11. Sedoheptulose 7-phosphate + D-Glyceraldehyde 3-phosphate <=> D-Ribose 5-phosphate + D-Xylulose 5-phosphate (R01641, EC 2.2.1.1). Catalysed by transketolase: tkt.
12. D-Ribose 5-phosphate <=> D-Ribulose 5-phosphate (R01056, EC 5.3.1.6). Catalysed by ribose 5-phosphate isomerase B: rpiB (MCCPF38_00096).
13. From the product of step 11: D-Xylulose 5-phosphate <=> D-Ribulose 5-phosphate. D-Ribulose 5-phosphate <=> D-Xylulose 5-phosphate (R01529, EC 5.1.3.1). Catalysed by ribulose-phosphate 3-epimerase: rpe (MCCPF38_00326), alsE (MCCPF38_00671).
14. D-Ribulose 5-phosphate => D-Ribulose 1,5-bisphosphate. Reaction R01523. No gene is listed for this step.

Pentose phosphate pathway (Pentose phosphate cycle) (module M00004, partly present):
1. beta-D-Glucose 6-phosphate => D-Glucono-1,5-lactone 6-phosphate. Reaction R02736 or R10907. No gene is listed for this step.
2. D-Glucono-1,5-lactone 6-phosphate => 6-Phospho-D-gluconate. Reaction R02035. No gene is listed for this step.
3. 6-Phospho-D-gluconate => D-Ribulose 5-phosphate. 6-Phospho-D-gluconate + NADP+ <=> D-Ribulose 5-phosphate + CO2 + NADPH + H+ (R01528, EC 1.1.1.44). Catalysed by 6-phosphogluconate dehydrogenase: gndA (MCCPF38_00551). Alternatively: 6-Phospho-D-gluconate + NAD+ <=> D-Ribulose 5-phosphate + CO2 + NADH + H+ (R10221, EC 1.1.1.343). Catalysed by 6-phosphogluconate dehydrogenase: gndA.
4. D-Ribulose 5-phosphate <=> D-Xylulose 5-phosphate. Reaction R01529 (rpe, alsE), as in step 13 of module M00165.
5. From the product of step 3: D-Ribulose 5-phosphate <=> D-Ribose 5-phosphate. Reaction R01056 (rpiB), as in step 12 of module M00165.
6. D-Ribose 5-phosphate + D-Xylulose 5-phosphate <=> Sedoheptulose 7-phosphate + D-Glyceraldehyde 3-phosphate. Reaction R01641 (tkt), as in step 11 of module M00165.
7. Sedoheptulose 7-phosphate + D-Glyceraldehyde 3-phosphate <=> D-Erythrose 4-phosphate + D-Fructose 6-phosphate. Reaction R08575. No gene is listed for this step.
8. D-Erythrose 4-phosphate + D-Xylulose 5-phosphate <=> D-Fructose 6-phosphate + D-Glyceraldehyde 3-phosphate. Reaction R01067 (tkt), as in step 7 of module M00165.
9. D-Fructose 6-phosphate <=> alpha-D-Glucose 6-phosphate. Reaction R13199 (pgi), as in step 2 of module M00001.
10. alpha-D-Glucose 6-phosphate <=> beta-D-Glucose 6-phosphate (R02739, EC 5.3.1.9). Catalysed by glucose-6-phosphate isomerase: pgi.

Further reactions:
* Glycine => L-Serine. 5,10-Methylenetetrahydrofolate + Glycine + H2O <=> Tetrahydrofolate + L-Serine (R00945, EC 2.1.2.1). Catalysed by glycine hydroxymethyltransferase: glyA (MCCPF38_00097).
* Glycine => Ammonia. Glycine + Tetrahydrofolate + NAD+ <=> 5,10-Methylenetetrahydrofolate + Ammonia + CO2 + NADH + H+ (R01221, EC 1.4.1.27). Catalysed by dihydrolipoyl dehydrogenase: pdhD (MCCPF38_00286), lpd (MCCPF38_00518).
* 10-Formyltetrahydrofolate => 5,10-Methenyltetrahydrofolate. 5,10-Methenyltetrahydrofolate + H2O <=> 10-Formyltetrahydrofolate + H+ (R01655, EC 3.5.4.9). Catalysed by methylenetetrahydrofolate dehydrogenase (NADP+) / methenyltetrahydrofolate cyclohydrolase: folD (MCCPF38_00822).
* 5,10-Methenyltetrahydrofolate => 5,10-Methylenetetrahydrofolate. 5,10-Methylenetetrahydrofolate + NADP+ <=> 5,10-Methenyltetrahydrofolate + NADPH (R01220, EC 1.5.1.5). Catalysed by methylenetetrahydrofolate dehydrogenase (NADP+) / methenyltetrahydrofolate cyclohydrolase: folD.
* Dihydrolipoylprotein => Lipoylprotein. Dihydrolipoylprotein + NAD+ <=> Lipoylprotein + NADH + H+ (R03815, EC 1.8.1.4). Catalysed by dihydrolipoyl dehydrogenase: pdhD, lpd.
* D-Ribose 5-phosphate <=> 5-Phospho-alpha-D-ribose 1-diphosphate. ATP + D-Ribose 5-phosphate <=> AMP + 5-Phospho-alpha-D-ribose 1-diphosphate (R01049, EC 2.7.6.1). Catalysed by ribose-phosphate pyrophosphokinase: prs (MCCPF38_00127).
* Pyruvate => Acetyl-CoA. Pyruvate + CoA + NAD+ <=> Acetyl-CoA + CO2 + NADH + H+ (R00209, EC 1.2.1.104). Catalysed by pyruvate dehydrogenase E1 component subunit alpha: pdhA (MCCPF38_00283); pyruvate dehydrogenase E1 component subunit beta: pdhB (MCCPF38_00284); dihydrolipoyl dehydrogenase: pdhD, lpd; pyruvate dehydrogenase E2 component (dihydrolipoyllysine-residue acetyltransferase): pdhC (MCCPF38_00285).
* D-Glyceraldehyde 3-phosphate => 3-Phospho-D-glycerate. D-Glyceraldehyde 3-phosphate + NADP+ + H2O <=> 3-Phospho-D-glycerate + NADPH + H+ (R01058, EC 1.2.1.9). Catalysed by glyceraldehyde-3-phosphate dehydrogenase (NADP+): gapN (MCCPF38_00552).
* 2-Oxoglutarate => Succinyl-CoA. 2-Oxoglutarate + CoA + NAD+ <=> Succinyl-CoA + CO2 + NADH + H+ (R08549, EC 1.2.1.105). Catalysed by dihydrolipoyl dehydrogenase: pdhD, lpd.
* alpha-D-Glucose 6-phosphate <=> beta-D-Fructose 6-phosphate (R02740, EC 5.3.1.9). Catalysed by glucose-6-phosphate isomerase: pgi.
* L-Serine => Ammonia + Pyruvate. L-Serine <=> Pyruvate + Ammonia (R00220, EC 4.3.1.19). Catalysed by threonine dehydratase: ilvA (MCCPF38_00152).
* Ammonia => Carbamoyl phosphate. ATP + Ammonia + HCO3- <=> ADP + Carbamoyl phosphate + H2O (R00150, EC 2.7.2.2). Catalysed by carbamate kinase: arcC1_1 (MCCPF38_00761), arcC1_2 (MCCPF38_00762).

Modules complete in this genome:
* Glycolysis, core module involving three-carbon compounds (M00002)
* PRPP biosynthesis, ribose-5P => PRPP (M00005)
* Glycolysis (Embden-Meyerhof pathway), glucose => pyruvate (M00001)
* Phosphate acetyltransferase-acetate kinase pathway, acetyl-CoA => acetate (M00579)
* Pyruvate oxidation, pyruvate => acetyl-CoA (M00307)
